A KEGG organism pathway
Organism: Saccharolobus solfataricus 98/2 (Prokaryotes > Archaea > Thermoproteota > Saccharolobus)
Genes are placed on KEGG's reference pathway by orthology. The organism may not use every step.

Reactions:
3-Ketoglutaryl-[acp] methyl ester => 3-Hydroxyglutaryl-[acp] methyl ester. 3-Ketoglutaryl-[acp] methyl ester + NADPH + H+ <=> 3-Hydroxyglutaryl-[acp] methyl ester + NADP+ (R10116, EC 1.1.1.100). Catalysed by 3-oxoacyl-[acyl-carrier protein] reductase: Ssol_0092, Ssol_0309, Ssol_0856, Ssol_1953, Ssol_2412.
3-Ketopimeloyl-[acp] methyl ester => 3-Hydroxypimeloyl-[acp] methyl ester. 3-Ketopimeloyl-[acp] methyl ester + NADPH + H+ <=> 3-Hydroxypimeloyl-[acp] methyl ester + NADP+ (R10120, EC 1.1.1.100). Catalysed by 3-oxoacyl-[acyl-carrier protein] reductase: Ssol_0092, Ssol_0309, Ssol_0856, Ssol_1953, Ssol_2412.
Biotin => Biotinyl-5'-AMP. ATP + Biotin <=> Diphosphate + Biotinyl-5'-AMP (R01074, EC 6.3.4.15). Catalysed by BirA family transcriptional regulator, biotin operon repressor / biotin---[acetyl-CoA-carboxylase] ligase: Ssol_1721.
Biotinyl-5'-AMP => Holo-[carboxylase]. Biotinyl-5'-AMP + Apo-[carboxylase] <=> AMP + Holo-[carboxylase] (R05145, EC 6.3.4.15). Catalysed by BirA family transcriptional regulator, biotin operon repressor / biotin---[acetyl-CoA-carboxylase] ligase: Ssol_1721.

The pathway described above: Biotin metabolism - Saccharolobus solfataricus 98/2
KEGG pathway sol00780
Class: Metabolism > Metabolism of cofactors and vitamins
